Model Exported from COBRA Toolbox (duartetorreserick/Genome-scale_metabolic_reconstruction): superpathway of fatty acid biosynthesis II (plant)
Organism: an organism or community that the file does not name
33 reactions and 34 genes.
The model file names no subsystems; reactions are grouped by the subsystem or pathway that their identifiers have in BiGG, VMH, KEGG or MetaCyc, so a group may be only a fragment of its pathway.

- H+ + NADPH + an acetoacetyl-[acp] => NADP+ + a (3R)-3-hydroxybutanoyl-[acp] in the cytosol. acetoacetyl-[acyl-carrier protein] reductase (EC 1.1.1.100, 2.3.1.85, 2.3.1.86), encoded by G_PHVUL.002G176201 or G_PHVUL.001G259400 or G_PHVUL.007G242800 or G_PHVUL.007G242900 or G_PHVUL.003G075700. KEGG R04533.
- H+ + NADH + a (2E)-oct-2-enoyl-[acp] => NAD+ + an octanoyl-[acp] in the cytosol. Octanoyl-[acyl-carrier protein]:malonyl-CoA (EC 1.3.1.9), encoded by G_PHVUL.006G205400 or G_PHVUL.008G134300 or G_PHVUL.011G030400. KEGG R04958.
- H+ + a malonyl-[acp] + an octanoyl-[acp] => CO2 + a soluble [acyl-carrier protein] + a 3-oxodecanoyl-[acp] in the cytosol. Octanoyl-[acyl-carrier protein]:malonyl-[acyl-carrier-protein] (EC 2.3.1.179, 2.3.1.41), encoded by G_PHVUL.002G194300 or G_PHVUL.002G300400 or G_PHVUL.007G154300. KEGG R04960.
- H+ + NADPH + a 3-oxodecanoyl-[acp] => NADP+ + a (3R)-3-hydroxydecanoyl-[acp] in the cytosol. (3R)-3-Hydroxydecanoyl-[acyl-carrier-protein]:NADP+ oxidoreductase (EC 1.1.1.100, 2.3.1.85, 2.3.1.86), encoded by G_PHVUL.002G176201 or G_PHVUL.001G259400 or G_PHVUL.007G242800 or G_PHVUL.007G242900 or G_PHVUL.003G075700. KEGG R04534.
- a (3R)-3-hydroxydecanoyl-[acp] => H2O + a (2E)-dec-2-enoyl-[acp] in the cytosol. (3R)-3-hydroxydecanoyl-[acyl-carrier protein] hydro-lyase (EC 2.3.1.85, 2.3.1.86, 4.2.1.59), encoded by G_PHVUL.002G207600 or G_PHVUL.006G207200.
- H+ + NADH + a (2E)-dec-2-enoyl-[acp] => NAD+ + a decanoyl-[acp] in the cytosol. trans-delta2-decenoyl-[acp]-reductase (EC 1.3.1.9), encoded by G_PHVUL.006G205400 or G_PHVUL.008G134300 or G_PHVUL.011G030400.
- H+ + a malonyl-[acp] + a decanoyl-[acp] => CO2 + a soluble [acyl-carrier protein] + a 3-oxododecanoyl-[acp] in the cytosol. Decanoyl-[acyl-carrier protein]:malonyl-[acyl-carrier-protein] (EC 2.3.1.179, 2.3.1.41), encoded by G_PHVUL.002G194300 or G_PHVUL.002G300400 or G_PHVUL.007G154300. KEGG R04963.
- H+ + NADPH + a 3-oxododecanoyl-[acp] => NADP+ + a (3R)-3-hydroxydodecanoyl-[acp] in the cytosol. (3R)-3-Hydroxydodecanoyl-[acyl-carrier-protein]:NADP+ oxidoreductase (EC 1.1.1.100, 2.3.1.85, 2.3.1.86), encoded by G_PHVUL.002G176201 or G_PHVUL.001G259400 or G_PHVUL.007G242800 or G_PHVUL.007G242900 or G_PHVUL.003G075700.
- a (3R)-3-hydroxydodecanoyl-[acp] => H2O + a (2E)-dodec-2-enoyl-[acp] in the cytosol. (3R)-3-Hydroxybutanoyl-[acyl-carrier-protein] hydro-lyase (EC 2.3.1.85, 2.3.1.86, 4.2.1.59), encoded by G_PHVUL.002G207600 or G_PHVUL.006G207200.
- H+ + NADH + a (2E)-dodec-2-enoyl-[acp] => NAD+ + a dodecanoyl-[acp] in the cytosol. Dodecanoyl-[acyl-carrier protein]:malonyl-CoA (EC 1.3.1.9), encoded by G_PHVUL.006G205400 or G_PHVUL.008G134300 or G_PHVUL.011G030400. KEGG R04724.
- H+ + a malonyl-[acp] + a dodecanoyl-[acp] => CO2 + a soluble [acyl-carrier protein] + a 3-oxotetradecanoyl-[acp] in the cytosol. dodecanoyl-[acyl-carrier-protein]:malonyl-[acyl-carrier-protein] (EC 2.3.1.179, 2.3.1.41, 2.3.1.85, 2.3.1.86), encoded by G_PHVUL.002G194300 or G_PHVUL.002G300400 or G_PHVUL.007G154300. KEGG R04726.
- H+ + NADPH + a 3-oxotetradecanoyl-[acp] => NADP+ + a (3R)-3-hydroxytetradecanoyl-[acp] in the cytosol. (3R)-3-Hydroxytetradecanoyl-[acyl-carrier-protein]:NADP+ (EC 1.1.1.100, 2.3.1.85, 2.3.1.86), encoded by G_PHVUL.002G176201 or G_PHVUL.001G259400 or G_PHVUL.007G242800 or G_PHVUL.007G242900 or G_PHVUL.003G075700. KEGG R04566.
- a (3R)-3-hydroxytetradecanoyl-[acp] => H2O + a (2E)-tetradec-2-enoyl-[acp] in the cytosol. (3R)-3-Hydroxypalmitoyl-[acyl-carrier-protein] hydro-lyase (EC 2.3.1.85, 2.3.1.86, 4.2.1.59), encoded by G_PHVUL.002G207600 or G_PHVUL.006G207200. KEGG R04568.
- H+ + NADH + a (2E)-tetradec-2-enoyl-[acp] => NAD+ + a myristoyl-[acp] in the cytosol. enoyl-[acyl-carrier-protein] reductase (NADH) (n-C14:0) (EC 1.3.1.9), encoded by G_PHVUL.006G205400 or G_PHVUL.008G134300 or G_PHVUL.011G030400. KEGG R04966.
- H+ + a myristoyl-[acp] + a malonyl-[acp] => CO2 + a 3-oxohexadecanoyl-[acp] + a soluble [acyl-carrier protein] in the cytosol. 3-oxo-palmitoyl-[acyl-carrier protein] synthase (EC 2.3.1.179, 2.3.1.41), encoded by G_PHVUL.002G194300 or G_PHVUL.002G300400 or G_PHVUL.007G154300. KEGG R04968.
- H+ + NADPH + a 3-oxohexadecanoyl-[acp] => NADP+ + a (3R)-3-hydroxyhexadecanoyl-[acp] in the cytosol. 3-oxo-palmitoyl-[acyl-carrier protein] reductase (EC 1.1.1.100, 2.3.1.85, 2.3.1.86), encoded by G_PHVUL.002G176201 or G_PHVUL.001G259400 or G_PHVUL.007G242800 or G_PHVUL.007G242900 or G_PHVUL.003G075700.
- ATP + coenzyme A + laurate => AMP + diphosphate + lauroyl-CoA in the cytosol. fatty-acid--CoA ligase (dodecanoate), peroxisomal (EC 6.2.1.3), encoded by G_PHVUL.006G213700 or G_PHVUL.006G122900 or G_PHVUL.003G111400 or G_PHVUL.003G251300.
- H+ + NADH + a (2E)-but-2-enoyl-[acp] => NAD+ + a butanoyl-[acp] in the cytosol. crotonyl-[acp] reductase (EC 1.3.1.9), encoded by G_PHVUL.006G205400 or G_PHVUL.008G134300 or G_PHVUL.011G030400.
- H+ + a malonyl-[acp] + a butanoyl-[acp] => CO2 + a soluble [acyl-carrier protein] + a 3-oxohexanoyl-[acp] in the cytosol. butyryl-[acyl-carrier protein]:malonyl-[acyl-carrier-protein] (EC 2.3.1.179, 2.3.1.41), encoded by G_PHVUL.002G194300 or G_PHVUL.002G300400 or G_PHVUL.007G154300. KEGG R04952.
- H+ + NADPH + a 3-oxohexanoyl-[acp] => NADP+ + a (3R)-3-hydroxyhexanoyl-[acp] in the cytosol. (3R)-3-Hydroxyhexanoyl-[acyl-carrier-protein]:NADP+ oxidoreductase (EC 1.1.1.100, 2.3.1.85, 2.3.1.86), encoded by G_PHVUL.002G176201 or G_PHVUL.001G259400 or G_PHVUL.007G242800 or G_PHVUL.007G242900 or G_PHVUL.003G075700.
- a (3R)-3-hydroxyhexanoyl-[acp] => H2O + a (2E)-hex-2-enoyl-[acp] in the cytosol. (3R)-3-Hydroxybutanoyl-[acyl-carrier-protein] hydro-lyase (EC 2.3.1.85, 2.3.1.86, 4.2.1.59), encoded by G_PHVUL.002G207600 or G_PHVUL.006G207200.
- H+ + NADH + a (2E)-hex-2-enoyl-[acp] => NAD+ + a hexanoyl-[acp] in the cytosol. Hexanoyl-[acyl-carrier protein]:malonyl-CoA (EC 1.3.1.9), encoded by G_PHVUL.006G205400 or G_PHVUL.008G134300 or G_PHVUL.011G030400. KEGG R04955.
- H+ + a malonyl-[acp] + a hexanoyl-[acp] => CO2 + a soluble [acyl-carrier protein] + a 3-oxooctanoyl-[acp] in the cytosol. hexanoyl-[acyl-carrier protein]:malonyl-[acyl-carrier-protein] (EC 2.3.1.179, 2.3.1.41), encoded by G_PHVUL.002G194300 or G_PHVUL.002G300400 or G_PHVUL.007G154300. KEGG R04957.
- H+ + NADPH + a 3-oxooctanoyl-[acp] => NADP+ + a (3R)-3-hydroxyoctanoyl-[acp] in the cytosol. 3-oxo-octanoyl-[acyl-carrier protein] reductase (EC 1.1.1.100, 2.3.1.85, 2.3.1.86), encoded by G_PHVUL.002G176201 or G_PHVUL.001G259400 or G_PHVUL.007G242800 or G_PHVUL.007G242900 or G_PHVUL.003G075700. KEGG R04536.
- H+ + NADH + a (2E)-hexadec-2-enoyl-[acp] => NAD+ + a palmitoyl-[acp] in the cytosol. enoyl-[acyl-carrier-protein] reductase (NADH) (n-C16:0) (EC 1.3.1.9), encoded by G_PHVUL.006G205400 or G_PHVUL.008G134300 or G_PHVUL.011G030400. KEGG R04969.
- H2O + a palmitoyl-[acp] => H+ + palmitate + a soluble [acyl-carrier protein] in the cytosol. fatty-acyl-ACP hydrolase (EC 3.1.2.14), encoded by G_PHVUL.003G030100 or G_PHVUL.003G176200. Rhea 30130; KEGG R01706.
- ATP + coenzyme A + palmitate => AMP + diphosphate + palmitoyl-CoA in the cytosol. Palmitate:CoA ligase (AMP-forming) (EC 6.2.1.3), encoded by G_PHVUL.002G297800 or G_PHVUL.002G164000 or G_PHVUL.006G005500 or G_PHVUL.006G057300 or G_PHVUL.006G005400 or G_PHVUL.007G212500 or G_PHVUL.007G054900 or G_PHVUL.008G163100 or G_PHVUL.008G115400 or G_PHVUL.011G049400 or G_PHVUL.011G020200 or G_PHVUL.009G124800 or G_PHVUL.003G010600 or G_PHVUL.003G036600 or G_PHVUL.010G148300. Rhea 30754; KEGG R01280.
- H+ + malonyl-CoA + a palmitoyl-[acp] => coenzyme A + CO2 + a 3-oxooctadecanoyl-[acp] in the cytosol. Hexadecanoyl-[acyl-carrier-protein]:malonyl-[acyl-carrier-protein]  C-acyltransferase (EC 2.3.1.41), no gene assigned.
- H+ + NADPH + a 3-oxooctadecanoyl-[acp] => a (3R)-3-hydroxyoctadecanoyl-[acp] + NADP+ in the cytosol. 3-oxo-stearoyl-[acyl-carrier protein] reductase (EC 1.1.1.100, 2.3.1.86), encoded by G_PHVUL.002G176201 or G_PHVUL.001G259400 or G_PHVUL.007G242800 or G_PHVUL.007G242900 or G_PHVUL.003G075700.
- a (3R)-3-hydroxyoctadecanoyl-[acp] => H2O + a (2E)-octadec-2-enoyl-[acp] in the cytosol. 3-hydroxystearoyl-[acyl-carrier protein] dehydratase (EC 2.3.1.86, 4.2.1.59), encoded by G_PHVUL.002G207600 or G_PHVUL.006G207200.
- H+ + NADH + a (2E)-octadec-2-enoyl-[acp] => NAD+ + a stearoyl-[acp] in the cytosol. rxn07579 (EC 1.3.1.9), encoded by G_PHVUL.006G205400 or G_PHVUL.008G134300 or G_PHVUL.011G030400. KEGG R07765.
- H2O + a stearoyl-[acp] => H+ + stearate + a soluble [acyl-carrier protein] in the cytosol. fatty-acyl-ACP hydrolase (EC 3.1.2.14), encoded by G_PHVUL.003G030100 or G_PHVUL.003G176200. KEGG R08163.
- ATP + coenzyme A + stearate => AMP + diphosphate + stearoyl-CoA in the cytosol. fatty-acid--CoA ligase (octadecanoate) (EC 6.2.1.3), encoded by G_PHVUL.002G297800 or G_PHVUL.002G164000 or G_PHVUL.006G005500 or G_PHVUL.006G057300 or G_PHVUL.006G005400 or G_PHVUL.007G212500 or G_PHVUL.007G054900 or G_PHVUL.008G163100 or G_PHVUL.008G115400 or G_PHVUL.011G049400 or G_PHVUL.011G020200 or G_PHVUL.009G124800 or G_PHVUL.003G010600 or G_PHVUL.003G036600 or G_PHVUL.010G148300.